# Cardiolipin Biosynthesis CL(10:0/a-15:0/i-18:0/i-24:0) (PW181544)

Organism: Homo sapiens
Category: Metabolic

## Description
Cardiolipin (CL) is an important component of the inner mitochondrial membrane where it constitutes about 20% of the total lipid composition. It is essential for the optimal function of numerous enzymes that are involved in mitochondrial energy metabolism (Wikipedia). Cardiolipin biosynthesis occurs mainly in the mitochondria, but there also exists an alternative synthesis route for CDP-diacylglycerol that takes place in the endoplasmic reticulum. This second route may supplement this pathway. All membrane-localized enzymes are coloured dark green in the image. First, dihydroxyacetone phosphate (or glycerone phosphate) from glycolysis is used by the cytosolic enzyme glycerol-3-phosphate dehydrogenase [NAD(+)] to synthesize sn-glycerol 3-phosphate. Second, the mitochondrial outer membrane enzyme glycerol-3-phosphate acyltransferase esterifies an acyl-group to the sn-1 position of sn-glycerol 3-phosphate to form 1-acyl-sn-glycerol 3-phosphate (lysophosphatidic acid or LPA). Third, the enzyme 1-acyl-sn-glycerol-3-phosphate acyltransferase converts LPA into phosphatidic acid (PA or 1,2-diacyl-sn-glycerol 3-phosphate) by esterifying an acyl-group to the sn-2 position of the glycerol backbone. PA is then transferred to the inner mitochondrial membrane to continue cardiolipin synthesis. Fourth, magnesium-dependent phosphatidate cytidylyltransferase catalyzes the conversion of PA into CDP-diacylglycerol. Fifth, CDP-diacylglycerol--glycerol-3-phosphate 3-phosphatidyltransferase synthesizes phosphatidylglycerophosphate (PGP). Sixth, phosphatidylglycerophosphatase and protein-tyrosine phosphatase dephosphorylates PGP to form phosphatidylglycerol (PG). Last, cardiolipin synthase catalyzes the synthesis of cardiolipin by transferring a phosphatidyl group from a second CDP-diacylglycerol to PG. It requires a divalent metal cation cofactor.

## Proteins
Glycerol-3-phosphate dehydrogenase [NAD(+)], cytoplasmic (GPD1, P21695); 1-Acyl-sn-glycerol-3-phosphate acyltransferase epsilon (AGPAT5, Q9NUQ2); Phosphatidate cytidylyltransferase 2 (CDS2, O95674); CDP-diacylglycerol--glycerol-3-phosphate 3-phosphatidyltransferase, mitochondrial (PGS1, Q32NB8); Phosphatidylglycerophosphatase and protein-tyrosine phosphatase 1 (PTPMT1, Q8WUK0); Cardiolipin synthase (CRLS1, Q9UJA2); Glycerol-3-phosphate acyltransferase

## Genes in the diagram
GPAM

## Metabolites
Anteisopentadecanoyl-CoA; CDP-DG(i-18:0/i-24:0); Coenzyme A; Cytidine monophosphate; Cytidine triphosphate; Decanoyl-CoA; Dihydroxyacetone phosphate; Glycerol 3-phosphate; Hydrogen Ion; LysoPA(10:0/0:0); NAD; NADH; PA(10:0/a-15:0); PG(16:0/16:0); Phosphate; Pyrophosphate; Water

## Reactions among these elements
1. Dihydroxyacetone phosphate + NADH => Glycerol 3-phosphate + NAD; catalysed by Glycerol-3-phosphate dehydrogenase [NAD(+)], cytoplasmic (GPD1)
2. Decanoyl-CoA + Glycerol 3-phosphate => Coenzyme A + LysoPA(10:0/0:0); catalysed by Glycerol-3-phosphate acyltransferase (GPAM), glycerol-3-phosphate acyltransferase
3. LysoPA(10:0/0:0) + Anteisopentadecanoyl-CoA => Coenzyme A + PA(10:0/a-15:0); catalysed by 1-Acyl-sn-glycerol-3-phosphate acyltransferase epsilon

## References
PMID 16678169, PMID 21173190, PMID 22409430, PMID 18238778, PMID 16460752